One subsystem of Published model iSB619, a genome-scale metabolic model of Staphylococcus aureus subsp. aureus N315: 1 reaction and 1 gene.
The model file names no subsystems; reactions are grouped by the subsystem or pathway that their identifiers have in BiGG, VMH, KEGG or MetaCyc, so a group may be only a fragment of its pathway.

reaction | equation | compartment | EC | gene rule | PMID
naphthoate synthase (reversible) | O-Succinylbenzoyl-CoA <-> CoA + 1,4-Dihydroxy-2-naphthoate | cytosol | - | SA0898 | -

Subsystem: Ubiquinone and other terpenoid-quinone biosynthesis